Path2Models BMID000000141486: Biotin metabolism
Organism: Methanothermobacter marburgensis (strain DSM 2133 / 14651 / NBRC 100331 / OCM 82 / Marburg)
3 reactions and 2 genes.
The model assigns no subsystems; reactions are grouped by the KEGG pathway of their KEGG reaction, so a group may be only a fragment of its pathway. Arrows are two-way because the pipeline did not curate directions.

1. Biotinyl-5'-AMP:apo-[carboxylase] ligase (AMP-forming), EC 6.3.4.10, 6.3.4.11, 6.3.4.15, 6.3.4.9
   H(+) + AMP + Holo-[carboxylase] ⇌ biotinyl-5'-AMP + Apo-[carboxylase]  (intracellular)
   Genes: MTBMA_RS02400
   KEGG R05145

2. biotin:CoA ligase (AMP-forming), EC 6.2.1.11, 6.3.4.10, 6.3.4.11, 6.3.4.15, 6.3.4.9
   H(+) + ATP + biotin ⇌ diphosphate(3-) + biotinyl-5'-AMP  (intracellular)
   Genes: MTBMA_RS02400
   KEGG R01074

3. dethiobiotin:sulfur sulfurtransferase, EC 2.8.1.6
   2 H(+) + dethiobiotin(1-) + 2 S-adenosyl-L-methionine + 2 e(-) + a sulfur acceptor ⇌ biotin + 2 5'-deoxyadenosine + 2 L-methionine zwitterion  (intracellular)
   Genes: hmdB
   KEGG R01078